One subsystem of 2774_or_mb1_mdr_rdr_dp_mb2_lib_bz_fix (JorgeAEP/JorgeEspejel_MasterThesis), a genome-scale metabolic model of an organism or community that the file does not name: 3 reactions and 3 genes.
The model file names no subsystems; reactions are grouped by the subsystem or pathway that their identifiers have in BiGG, VMH, KEGG or MetaCyc, so a group may be only a fragment of its pathway.

1. Dehydrogluconokinase, EC 2.7.1.13
   2-Dehydro-D-gluconate + ATP + 2 H+ → 6-Phospho-2-dehydro-D-gluconate + ADP  (cytosol)

2. Phosphogluconate 2 dehydrogenase, EC 1.1.1.43
   6-Phospho-2-dehydro-D-gluconate + NADPH ⇌ 6-Phospho-D-gluconate + 2 H+ + NADP+  (cytosol)
   Genes: LFDGHD_04185

3. Gluconate 2 dehydrogenase  periplasm
   D-Gluconate [periplasm] + Ubiquinone-8 [cytosol] ⇌ 2-Dehydro-D-gluconate [periplasm] + Ubiquinol-8 [cytosol]
   Genes: LFDGHD_02918 and LFDGHD_04717

Genes: LFDGHD_02918, LFDGHD_04717, LFDGHD_04185

Subsystem: Glycolysis